1304.1551 (emmamglass/ProbioticsAndWomensHealth): Reactions with no subsystem
Organism: Streptococcus salivarius
98 reactions and 102 genes.
Gene identifiers with a prefix, such as stj:SALIVA_1071, appear to be sequence matches in KEGG and can belong to other species.

1. N-Acetylmuramoyl-Ala amidohydrolase, EC 3.5.1.28
   N-Acetylmuramoyl-Ala + H2O <-> N-Acetyl-D-muramoate + L-Alanine  (cytosol)
   Genes: stj:SALIVA_1071 or stc:str2006 or aoe:Clos_2439 or dpm:FNV33_04275 or ciu:G4D55_13410 or srq:SR187_6300 or strs:SSAL8618_05330 or soi:I872_06310 or carc:NY10_944 or aur:HMPREF9243_1865 or stj:SALIVA_1009 or cdj:BFC22_03470 or thl:TEH_17920 or ski:D7D50_03620 or cchv:BTM20_09165

2. Protein biosynthesis
   0.5 L-Alanine + 0.25 L-Arginine + 0.5 L-Asparagine + 0.5 L-Aspartate + 0.05 L-Cysteine + 0.25 L-Glutamine + 0.5 L-Glutamate + 0.5 Glycine + 0.05 L-Histidine + 0.5 L-Isoleucine + 0.5 L-Leucine + 0.5 L-Lysine + 0.25 L-Methionine + 0.5 L-Phenylalanine + 0.25 L-Proline + 0.5 L-Serine + 0.5 L-Threonine + 0.05 L-Tryptophan + 0.25 L-Tyrosine + 0.5 L-Valine + H2O + 20 ATP -> Protein biosynthesis + 20 ADP + 20 Phosphate  (cytosol)

3. Biomass Reaction
   0.4 Protein biosynthesis + 0.15 RNA transcription + 0.05 DNA replication + 0.05 Lipid + 0.2 Cell Wall polymer + 0.2 Cofactor Pool + 20 H2O + 20 ATP -> Biomass + 20 ADP + 20 Phosphate  (cytosol)

4. dTDPglucose 4-epimerase, EC 5.1.3.2
   dTDPglucose <-> dTDP-galactose  (cytosol)
   Genes: stj:SALIVA_1402 or strs:SSAL8618_04880 or mtu:Rv0806c

5. precorrin-6Y C5,15-methyltransferase (decarboxylating), EC 2.1.1.132
   2 S-Adenosyl-L-methionine + Cobalt-precorrin 6B <-> Cobalt-precorrin 8 + CO2 + 2 S-Adenosyl-homocysteine + H+  (cytosol)
   Genes: mfo:Metfor_1479

6. 6-Phospho-Beta-D-Glucosyl-(1->4)-D-Glucose 6-Phosphoglucohydrolase, EC 3.2.1.86
   cellobiose 6-phoshate + H2O <-> beta-D-Glucose + beta-D-Glucose 6-phosphate  (cytosol)
   Genes: stf:Ssal_01160 or sof:NCTC11214_02786 or strs:SSAL8618_08340 or strs:SSAL8618_08385

7. Acetaldehyde oxime hydro-lyase, EC 4.99.1.5
   Aldoxime <-> R-CN + H2O  (cytosol)
   Genes: noh:G5V57_16060

8. ATP:adenylylsulfate 3'-phosphotransferase, EC 2.7.1.25
   Adenylylselenate + ATP <-> 3'-Phosphoadenylylselenate + ADP + H+  (cytosol)
   Genes: bvl:BF3285c1_0489 or sno:Snov_3279 or fer:FNB15_04195 or cfm:BJL90_12025 or bob:GN304_01215 or gur:Gura_3828

9. 4-(phosphonooxy)threonine:NAD oxidoreductase, EC 1.1.1.262
   NAD + 4-(Phosphonooxy)-threonine -> NADH + CO2 + 3-Amino-2-oxopropyl phosphate  (cytosol)
   Genes: rhj:HZY79_12550

10. Pled, EC 2.7.7.65
   2 GTP <-> cdiGMP + 2 PPi + 2 H+  (cytosol)
   Genes: mbu:Mbur_2108 or vin:AKJ08_0750 or afl:Aflv_1936 or asoc:CB4_03438 or kst:KSMBR1_1896 or rev:HUE57_05025 or pdc:CDIF630_00650 or tjr:TherJR_1765 or pek:FFJ24_001360 or cpaf:C6V80_04745

11. UDP-glucose:ditrans,octacis-undecaprenyl-phosphate glucose phosphotransferase, EC 2.7.8.31
   (2Z,6Z,10Z,14Z,18Z,22Z,26Z,30Z,34E,38E)-3,7,11,15,19,23,27,31,35,39,43-undecamethyltetratetraconta-2,6,10,14,18,22,26,30,34,38,42-undecaen-1-yl phosphate + UDP-glucose <-> alpha-D-Glucopyranosyl-diphospho-ditrans,octacis-undecaprenol + UMP  (cytosol)
   Genes: psin:CAK95_10775

12. Monocarboxylic acid amide amidohydrolase, EC 3.5.1.4
   Monocarboxylic acid amide + H2O <-> Carboxylic acid + NH3  (cytosol)
   Genes: stj:SALIVA_1117 or lagg:B0E33_10030 or fbt:D770_25305 or vei:Veis_0353

13. 3'(2'),5'-BISPHOSPHATE-NUCLEOTIDASE-RXN, EC 3.1.3.7
   Adenosine 3-5-bisphosphate + H2O -> Phosphate + AMP  (cytosol)
   Genes: roc:HF520_08895 or lpw:LpgJCM5343_04160 or dal:Dalk_2742 or kst:KSMBR1_2007 or stj:SALIVA_1267

14. CTP:tRNA cytidylyltransferase, EC 2.7.7.72
   CTP + tRNA with a 3' cytidine <-> tRNA with a 3' CC + PPi + H+  (cytosol)
   Genes: dtu:Dtur_1497 or ssr:SALIVB_0418

15. ATP:tRNA adenylyltransferase, EC 2.7.7.72
   tRNA with a 3' CC + ATP <-> tRNA with a 3' CCA end + PPi + H+  (cytosol)
   Genes: dtu:Dtur_1497 or ssr:SALIVB_0418

16. Cyanoglycoside glucohydrolase, EC 3.2.1.21
   Cyanoglycoside + H2O <-> Cyanohydrin + D-Glucose  (cytosol)
   Genes: now:GBF35_11770 or noa:BKM31_32915

17. B-Galactosidase, EC 3.2.1.108, 3.2.1.23
   D-Glucose + Galactose -> LACT + H2O  (cytosol)
   Genes: stf:Ssal_00777

18. [enzyme]-S-sulfanylcysteine:tRNA-uridine sulfurtransferase(ATP-hydrolysing), EC 2.8.1.4
   tRNA uridine + C15812 + ATP <-> tRNA containing s2U + C15811 + PPi + AMP  (cytosol)
   Genes: stj:SALIVA_2062

19. Dihydrolipoamide Dehydrogenase, EC 1.8.1.4
   NAD + Dihydrolipoamide <-> NADH + H+ + Lipoamide  (cytosol)
   Genes: stj:SALIVA_1069

20. PYRUVATEDECARB-RXN, EC 1.2.4.1
   Lipoamide + Pyruvate + H+ -> CO2 + S-Acetyldihydrolipoamide  (cytosol)
   Genes: stj:SALIVA_1066 or ssr:SALIVB_1063

21. 3-Methyl-2-Oxobutanoate:Lipoamide Oxidoreductase(Decarboxylating And Acceptor-2-Methylpropanoylating), EC 1.2.4.4
   H+ + 3-Methyl-2-oxobutanoate + Lipoamide -> S-(2-Methylpropionyl)-dihydrolipoamide + CO2  (cytosol)
   Genes: sfc:Spiaf_2502 or sta:STHERM_c19760

22. 2-oxoisovalerate dehydrogenase, putative / 3-methyl-2-oxobutanoate dehydrogenase, putative / branched-chain alpha-keto acid dehydrogenase E1 alpha subunit, putative, EC 1.2.4.4
   2-Oxo-3-methylvalerate + H+ + Lipoamide <-> S-(2-Methylbutanoyl)-dihydrolipoamide + CO2  (cytosol)
   Genes: sfc:Spiaf_2502 or sta:STHERM_c19760

23. 2-dehydro-L-idonate:NADP+ 5-oxidoreductase, EC 1.1.1.274
   2-Dehydro-D-galactonate + NADP <-> 2,5-diketo-D-gluconate + NADPH + H+  (cytosol)
   Genes: shy:SHJG_0869 or strs:SSAL8618_02400

24. Udp-Glucose:1,2-Diacyl-3-O-(Alpha-D-Glucopyranosyl)-Sn-Glycerol (1->2) Glucosyltransferase, EC 2.4.1.208
   1,2-Diacyl-3-O-(alpha-D-glucopyranosyl)-sn-glycerol + UDP-glucose <-> Glcalpha1->2Glcalpha1->3acyl2Gro + UDP  (cytosol)
   Genes: stj:SALIVA_0577

25. acetyl-CoA:phosphinothricin N-acetyltransferase, EC 2.3.1.183
   L-2-Amino-4-(hydroxymethylphosphinyl)butanoate + Acetyl-CoA <-> N-Acetylphinothricin + CoA + H+  (cytosol)
   Genes: ag:CAA35093

26. Reduced-Riboflavin:Nad+ Oxidoreductase, EC 1.5.1.30, 1.5.1.41
   NADH + 2 H+ + Riboflavin <-> Reduced riboflavin + NAD  (cytosol)
   Genes: lga:LGAS_1750 or lpw:LpgJCM5343_16810

27. Fadh2:Nad+ Oxidoreductase, EC 1.5.1.37
   NADH + FAD + H+ <-> FADH2 + NAD  (cytosol)
   Genes: lga:LGAS_1750 or lpw:LpgJCM5343_16810

28. 4-Carboxy-4-hydroxy-2-oxoadipate hydro-lyase, EC 4.2.1.80
   4-Carboxy-4-hydroxy-2-oxoadipate <-> 4-Carboxy-2-oxo-3-hexenedioate + H2O  (cytosol)
   Genes: ebw:BWG_0239

29. tRNA-guanine:queuine tRNA-ribosyltransferase, EC 2.4.2.29
   Base Q + tRNA guanine <-> tRNA queuine + Guanine  (cytosol)
   Genes: ssr:SALIVB_1938 or psf:PSE_3210

30. Atp:L-Selenomethione S-Adenosyltransferase, EC 2.5.1.6
   H2O + ATP + Selenomethionine <-> Se-Adenosylselenomethionine + Phosphate + PPi + H+  (cytosol)
   Genes: stj:SALIVA_0966

31. Purine-Nucleoside:Phosphate Ribosyltransferase, EC 2.4.2.1
   Purine + Ribose 1-phosphate -> Nebularine + Phosphate  (cytosol)
   Genes: stf:Ssal_01032 or ssr:SALIVB_0942 or ssa:SSA_2046

32. Acylphosphatase, EC 3.6.1.7
   H2O + 1,3-Bisphospho-D-glycerate -> Phosphate + H+ + 3-Phosphoglycerate  (cytosol)
   Genes: stj:SALIVA_0244

33. Hydrogen Sulfide Nadp Oxidoreductase
   3 H2O + NADP + H2S <-> NADPH + 5 H+ + Sulfite  (cytosol)
   Genes: git:C6V83_07625

34. O3-Acetyl-L-serine acetate-lyase (adding hydrogen sulfide), EC 2.5.1.47, 2.5.1.49
   H2S2O3 + O-Acetyl-L-serine + trdrd <-> Acetate + Sulfite + trdox + H+ + L-Cysteine  (cytosol)
   Genes: ssr:SALIVB_0363 or stj:SALIVA_1108

35. Amp,Sulfite:Thioredoxin-Disulfide Oxidoreductase(Adenosine-5'-Phosphosulfate-Forming), EC 1.8.4.10
   APS + trdrd <-> AMP + H+ + Sulfite + trdox  (cytosol)

36. Acetyl-Phosphate Ammonia:Thioredoxin Disulfide Oxidoreductase(Glycine-Forming), EC 1.21.4.2
   H2O + NH3 + Acetylphosphate + trdox <-> Phosphate + Glycine + H+ + trdrd  (cytosol)

37. O-Succinylhomoserine (Thiol)-Lyase, EC 2.5.1.48
   L-Cysteine + O-Succinyl-L-homoserine -> Cystathionine + Succinate + H+  (cytosol)
   Genes: stj:SALIVA_0327

38. rxn45777_c
   O2 + 2-Oxoglutarate + L-Methionine <-> CO2 + Succinate + L-Methionine S-oxide  (cytosol)

39. NADH:(quinone-acceptor) oxidoreductase, EC 1.6.5.2
   Vitamin K + NADH + H+ <-> Reduced Vitamin K + NAD  (cytosol)
   Genes: bcz:BCE33L3128 or stj:SALIVA_1875 or stj:SALIVA_1163

40. Aconitate Hydratase, Glyoxysome, EC 4.2.1.3
   Citrate <-> Isocitrate  (cytosol)
   Genes: stj:SALIVA_0800

41. glutathione-disulfide reductase, EC 1.8.1.7
   NADH + H+ + Oxidized glutathione <-> NAD + 2 GSH  (cytosol)
   Genes: llm:llmg_2331 or stj:SALIVA_0384

42. (S)-2-Acetolactate pyruvate-lyase (carboxylating), EC 2.2.1.6
   Pyruvate + 2-Hydroxyethyl-ThPP <-> TPP + (2S)-2-hydroxy-2-methyl-3-oxobutanoate  (cytosol)
   Genes: stj:SALIVA_1169 or stj:SALIVA_1941 or ssah:HSISS4_01774

43. (S)-2-Aceto-2-hydroxybutanoate pyruvate-lyase (carboxylating), EC 2.2.1.6
   2-Oxobutyrate + 2-Hydroxyethyl-ThPP <-> TPP + 2-Aceto-2-hydroxybutanoate  (cytosol)
   Genes: stj:SALIVA_1169 or stj:SALIVA_1941 or ssah:HSISS4_01774

44. 2-Acetolactate pyruvate-lyase (carboxylating), EC 2.2.1.6
   Pyruvate + 2-Hydroxyethyl-ThPP <-> TPP + ALCTT  (cytosol)
   Genes: stj:SALIVA_1169 or stj:SALIVA_1941 or ssah:HSISS4_01774

45. Udp-N-Acetyl-D-Galactosamine:D-Glucuronyl-N-Acetyl-1,3-Beta-D-Galactosaminylproteoglycan Beta-1,4-N-Acetylgalactosaminyltransferase, EC 2.4.1.175
   D-Glucuronyl-N-acetyl-1,3-beta-D-galactosaminylproteoglycan + UDP-N-acetyl-D-galactosamine <-> N-Acetyl-beta-D-galactosaminyl-1,4-beta-D-glucuronyl-N-acetyl-1,3- beta-D-galactosaminylproteoglycan + UDP  (cytosol)
   Genes: this:HZT40_01845

46. Alpha-D-Glucuronate:N-Acetyl-Beta-D-Galactosaminyl-(1->4)-Beta-D-Glucuronosyl-Proteoglycan 3-Beta-Glucuronosyltransferase, EC 2.4.1.226
   N-Acetyl-beta-D-galactosaminyl-(1->4)-beta-D- glucuronosylproteoglycan + UDPglucuronate <-> beta-D-Glucuronosyl-(1->3)-N-acetyl-beta-D-galactosaminyl-(1->4)- beta-D-glucuronosylproteoglycan + UDP  (cytosol)
   Genes: this:HZT40_01845

47. ATP:N-acetyl-D-glucosamine 1-phosphotransferase, EC 2.7.1.162
   ATP + N-Acetyl-beta-D-glucosamine <-> 2-acetamido-2-deoxy-1-O-phosphonato-alpha-D-glucopyranose + ADP + H+  (cytosol)
   Genes: sgn:SGRA_0649 or rhk:Kim5_CH00029

48. Fructokinase, EC 2.7.1.1, 2.7.1.4
   ATP + D-Fructose <-> ADP + H+ + D-fructose-6-phosphate  (cytosol)
   Genes: stj:SALIVA_1803

49. N-acyl-L-homoserine-lactone lactonohydrolase, EC 3.1.1.81
   N-Acyl-L-homoserine lactone + H2O <-> N-Acyl-L-homoserine + H+  (cytosol)
   Genes: slp:Slip_0667

50. Alpha-Amylase, Amy3, Putative / 1,4-Alpha-D-Glucan Glucanohydrolase, Putative, EC 3.2.1.1
   Starch <-> Dextrin  (cytosol)
   Genes: stj:SALIVA_1589

51. Histidinol dehydrogenase, EC 1.1.1.23
   H2O + 2 NAD + L-Histidinol <-> 2 NADH + 3 H+ + L-Histidine  (cytosol)
   Genes: stj:SALIVA_0843

52. rxn03282, EC 1.1.1.1
   5beta-Cholestane-3alpha,7alpha,26-triol + NAD <-> 3alpha,7alpha-Dihydroxy-5beta-cholestan-26-al + NADH + H+  (cytosol)
   Genes: sgo:SGO_1774

53. RNA transcription
   0.5 CTP + 0.5 UTP + 2 ATP + 0.5 GTP + H2O -> RNA transcription + 2 ADP + 2 Phosphate + PPi  (cytosol)

54. UDP-N-acetylmuramoyl-L-alanyl-gamma-D-glutamyl-L-lysyl-D-alanyl-D-alanine carboxypeptidase
   H2O + UDPMurAc(oyl-L-Ala-D-gamma-Glu-L-Lys-D-Ala-D-Ala) <-> UDP-N-acetylmuramoyl-L-alanyl-D-glutamyl-L-lysyl-D-alanine + D-Alanine  (cytosol)

55. Udp-N-Acetylmuramoyl-L-Alanyl-Gamma-D-Glutamyl-L-Lysyl-D-Alanyl-D-Alanine Carboxypeptidase, EC 3.4.17.8
   H2O + UDP-N-acetylmuramoyl-L-alanyl-D-glutamyl-L-lysyl-D-alanyl-D-alanine <-> UDP-N-acetylmuramoyl-L-alanyl-D-glutamyl-L-lysyl-D-alanine + D-Alanine  (cytosol)

56. palmitoyl-UDP-glucosyltransferase (monoglucosyl)
   1,2-Diacyl-sn-glycerol dihexadecanoyl + UDP-glucose <-> Monoglucosyl-1,2 dipalmitoylglycerol + UDP  (cytosol)

57. Lipid composition
   0.005 Phosphatidylglycerol dioctadecanoyl + 0.005 Diglucosyl-1,2 dipalmitoylglycerol + 0.005 Diglucosyl-1,2 dimyristoylglycerol + 0.005 Monoglucosyl-1,2 dimyristoylglycerol + 0.005 Phosphatidylglycerophosphate ditetradecanoyl + 0.005 Phosphatidylglycerophosphate dihexadecanoyl + 0.005 Monoglucosyl-1,2 dipalmitoylglycerol -> Lipid  (cytosol)

58. palmitoyl-UDP-glucosyltransferase (diglucosyl)
   UDP-glucose + Monoglucosyl-1,2 dipalmitoylglycerol <-> UDP + Diglucosyl-1,2 dipalmitoylglycerol  (cytosol)

59. 4-Aminobenzoate Hydroxylase, EC 1.14.13.27
   O2 + 2 H+ + ABEE + NADH-P-OR-NOP <-> H2O + CO2 + p-Aminophenol + NAD(P)+  (cytosol)

60. Nitric Oxide,Nad(P)H:Oxygen Oxidoreductase, EC 1.14.12.17
   2 NO + 2 O2 + NADH-P-OR-NOP <-> H+ + 2 Nitrate + NAD(P)+  (cytosol)

61. Nitrite:Nitrite Oxidoreductase, EC 1.7.6.1
   3 Nitrite <-> H2O + H+ + Nitrate + 2 NO  (cytosol)

62. rxn40643_c, EC 1.14.14.47
   3 Reduced-flavodoxins + 4 O2 + 2 L-Arginine + 4 H+ <-> 3 Oxidized-flavodoxins + 4 H2O + 2 Citrulline + 2 NO  (cytosol)

63. Peptidoglycan synthesis
   Undecaprenyl-diphospho-N-acetylmuramoyl-(N-acetylglucosamine)-L-alanyl-gamma-D-glutamyl-L-lysyl-D-alanyl-D-alanine + Undecaprenyl-diphospho-N-acetylmuramoyl--N-acetylglucosamine-L-ala-D-glu-meso-2-6-diaminopimeloyl-D-ala-D-ala + 4 ATP + H2O -> generic peptidoglycan (mass) + Bactoprenyl diphosphate + 0.5 D-Alanine + 4 ADP + 4 Phosphate  (cytosol)

64. Gram positive cell wall biosynthesis
   0.05 Teichoic acid + 1.5 generic peptidoglycan (mass) -> Cell Wall polymer  (cytosol)

65. Fatty acid oxidation (n-C16:0)
   7 NADH + PPi + AMP + 8 Acetyl-CoA + 8 H+ + 7 FADH2 -> 7 H2O + ATP + 7 NAD + 8 CoA + 7 FAD + Palmitate  (cytosol)

66. Phospholipase A1 (phosphatidate, n-C16:0) (periplasm), EC 3.1.1.32
   1,2-dihexadecanoyl-sn-glycerol 3-phosphate + H2O <-> 2-hexadecanoyl-sn-glycerol 3-phosphate + H+ + Palmitate  (cytosol)

67. Lysophospholipase L2 (2-acylglycerophosphotidate, n-C16:0), EC 3.1.1.5
   H2O + 2-hexadecanoyl-sn-glycerol 3-phosphate <-> 2 H+ + Glycerol-3-phosphate + Palmitate  (cytosol)

68. Lysophospholipase L2 (2-acylglycerophosphotidate, n-C18:0), EC 3.1.1.5
   2-octadecanoyl-sn-glycerol 3-phosphate + H2O <-> 2 H+ + Glycerol-3-phosphate + ocdca  (cytosol)

69. Phosphatidylglycerol synthase (n-C14:0), EC 2.7.8.5
   CDP-1,2-ditetradecanoylglycerol + Glycerol-3-phosphate <-> Phosphatidylglycerophosphate ditetradecanoyl + CMP  (cytosol)

70. Phosphatidylglycerol synthase (n-C16:0), EC 2.7.8.5
   CDP-1,2-dihexadecanoylglycerol + Glycerol-3-phosphate <-> Phosphatidylglycerophosphate dihexadecanoyl + CMP  (cytosol)

71. glycerol-3-phosphate acyltransferase (C14:0), EC 2.3.1.15
   Glycerol-3-phosphate + Myristoyl-ACP <-> ACP + 1-tetradecanoyl-sn-glycerol 3-phosphate  (cytosol)

72. 1-tetradecanoyl-sn-glycerol 3-phosphate O-acyltransferase (n-C14:0), EC 2.3.1.51
   1-tetradecanoyl-sn-glycerol 3-phosphate + H+ + Myristoyl-ACP <-> 1,2-ditetradecanoyl-sn-glycerol 3-phosphate + ACP  (cytosol)

73. CDP-Diacylglycerol pyrophostatase (n-C14:0), EC 3.6.1.26
   CDP-1,2-ditetradecanoylglycerol + H2O <-> CMP + H+ + 1,2-ditetradecanoyl-sn-glycerol 3-phosphate  (cytosol)

74. diacylglycerol kinase (n-C14:0), EC 2.7.1.107
   ATP + 1,2-Diacyl-sn-glycerol ditetradecanoyl <-> ADP + 1,2-ditetradecanoyl-sn-glycerol 3-phosphate  (cytosol)

75. Phospholipase A1 (phosphatidate, n-C18:0) (periplasm), EC 3.1.1.32
   1,2-dioctadecanoyl-sn-glycerol 3-phosphate + H2O <-> H+ + ocdca + 2-octadecanoyl-sn-glycerol 3-phosphate  (cytosol)

76. mevalonate kinase (ctp)
   CTP + Mevalonic acid <-> H+ + CDP + 5-phosphomevalonate  (cytosol)

77. Sodium Pump, EC 3.6.3.9, 7.2.2.l
   2 K+ [extracellular] + H2O [extracellular] + ATP [cytosol] + 3 Na+ [extracellular] <-> 2 K+ [cytosol] + 3 Na+ [cytosol] + ADP [cytosol] + Phosphate [cytosol] + H+ [cytosol]

78. diacylglycerol kinase (n-C16:0), EC 2.7.1.107
   ATP + 1,2-Diacyl-sn-glycerol dihexadecanoyl <-> ADP + 1,2-dihexadecanoyl-sn-glycerol 3-phosphate  (cytosol)

79. CDP-Diacylglycerol pyrophostatase (n-C16:0), EC 3.6.1.26
   CDP-1,2-dihexadecanoylglycerol + H2O <-> CMP + H+ + 1,2-dihexadecanoyl-sn-glycerol 3-phosphate  (cytosol)

80. alcohol dehydrogenase [NAD(P)+], EC 1.1.1.71
   Fenchyl alcohol + NADP + H+ <-> (R)-(+)-Citronellal + NADPH  (cytosol)

81. Aldehyde Dehydrogenase [Nad(P)+], EC 1.2.1.5
   H2O + NAD + (R)-(+)-Citronellal <-> NADH + Decanoate  (cytosol)

82. Fatty acid oxidation (octadecanoate)
   8 NADH + PPi + AMP + 9 Acetyl-CoA + 9 H+ + 8 FADH2 -> 8 H2O + ATP + 8 NAD + 9 CoA + 8 FAD + ocdca  (cytosol)

83. DNA replication
   dATP + 0.5 dCTP + TTP + 0.5 dGTP + 4 ATP + H2O -> DNA replication + 4 ADP + 4 Phosphate + PPi  (cytosol)

84. Teichoic acid biosynthesis
   N-Acetyl-beta-D-mannosaminyl-1,4-N-acetyl-D- glucosaminyldiphosphoundecaprenol + CDPglycerol -> CMP + Teichoic acid  (cytosol)

85. Cofactor Pool
   0.005 Mn2+ + 0.005 Ca2+ + 0.005 BIOT + 0.005 PAN + 0.005 Pyridoxol + 0.005 Folate + 0.005 Nicotinamide + 0.005 ABEE + 0.005 Riboflavin + 0.005 Thiamin + 0.005 Co2+ + 0.005 Mg + 0.005 Na+ + 0.005 Fe2+ + 0.005 K+ + 0.005 Cl- + 0.005 Acetyl-CoA + 0.0005 CoA + 0.0005 FAD + 0.005 NAD + 0.005 NADH + 0.005 NADP + 0.005 NADPH + 0.005 ATP + 0.005 ADP + 0.5 Phosphate + 0.005 PPi + 0.005 GTP + 0.005 GDP -> Cofactor Pool  (cytosol)

86. nitrite oxidase
   O2 + 2 Nitrite -> 2 Nitrate + 2 H+  (cytosol)

87. myristoyl-UDP-glucosyltransferase (monoglucosyl)
   1,2-Diacyl-sn-glycerol ditetradecanoyl + UDP-glucose <-> UDP + Monoglucosyl-1,2 dimyristoylglycerol  (cytosol)

88. myristoyl-UDP-glucosyltransferase (diglucosyl)
   UDP-glucose + Monoglucosyl-1,2 dimyristoylglycerol <-> UDP + Diglucosyl-1,2 dimyristoylglycerol  (cytosol)

89. Glutamyl-tRNA Reductase, EC 1.2.1.70, 6.1.1.17
   8 ATP + 8 NADPH + 8 L-Glutamate -> 8 NADP + 8 PPi + 8 AMP + 8 L-Glutamate1-semialdehyde  (cytosol)

90. rxn41598_c, EC 1.18.6.2
   40 H2O + 40 ATP + N2 + 12 Reduced-ferredoxins <-> 40 ADP + 40 Phosphate + 2 NH3 + 26 H+ + 3 H2 + 12 Oxidized-ferredoxins  (cytosol)

91. ubiquinol:O2 oxidoreductase, EC 1.10.3.10, 1.10.3.11
   O2 + 2 QH2 <-> 2 H2O + 2 Q  (cytosol)

92. biotin carboxylase, EC 6.3.4.14
   Holo-[carboxylase] + ATP + H2CO3 <-> Carboxybiotin-carboxyl-carrier protein + ADP + Phosphate + H+  (cytosol)
   Genes: stj:SALIVA_0374 or bok:DM82_1349

93. Acetyl-Coa Carboxylase (Biotin-Dependent), EC 6.4.1.2
   Acetyl-CoA + Carboxybiotin-carboxyl-carrier protein <-> Malonyl-CoA + Holo-[carboxylase]  (cytosol)
   Genes: stj:SALIVA_0377 or stj:SALIVA_0378

94. Acetyl-Coa:Malonyl-Coa C-Acetyltransferase (Decarboxylating), EC 2.3.1.194
   Acetyl-CoA + H+ + Malonyl-CoA <-> CoA + CO2 + Acetoacetyl-CoA  (cytosol)

95. Hydrogen-sulfide:ferredoxin oxidoreductase, EC 1.8.7.1
   7 H+ + Selenite + 6 Reducedferredoxin <-> 3 H2O + Selenide + 6 Oxidizedferredoxin  (cytosol)
   Genes: pmx:PERMA_0517

96. Hydrogen selenide:NADP+ oxidoreductase, EC 1.8.1.2
   3 H2O + 3 NADPH + Selenide <-> 3 NADP + 10 H+ + Selenite  (cytosol)

97. cardiolipin hydrolase (periplasm, n-C18:0)
   cardiolipin tetraoctadecanoyl + H2O <-> 1,2-dioctadecanoyl-sn-glycerol 3-phosphate + Phosphatidylglycerol dioctadecanoyl  (cytosol)

98. cardiolipin synthase (periplasmic, n-C18:0)
   2 Phosphatidylglycerol dioctadecanoyl <-> Glycerol + cardiolipin tetraoctadecanoyl  (cytosol)

Genes: ssr:SALIVB_0363, stj:SALIVA_1108, stj:SALIVA_1071, stc:str2006, aoe:Clos_2439, dpm:FNV33_04275, ciu:G4D55_13410, srq:SR187_6300, strs:SSAL8618_05330, soi:I872_06310, carc:NY10_944, aur:HMPREF9243_1865, stj:SALIVA_1009, cdj:BFC22_03470, thl:TEH_17920, ski:D7D50_03620, cchv:BTM20_09165, stj:SALIVA_1402, strs:SSAL8618_04880, mtu:Rv0806c, mfo:Metfor_1479, stf:Ssal_01160, sof:NCTC11214_02786, strs:SSAL8618_08340, strs:SSAL8618_08385, noh:G5V57_16060, bvl:BF3285c1_0489, sno:Snov_3279, fer:FNB15_04195, cfm:BJL90_12025, bob:GN304_01215, gur:Gura_3828, rhj:HZY79_12550, mbu:Mbur_2108, vin:AKJ08_0750, afl:Aflv_1936, asoc:CB4_03438, kst:KSMBR1_1896, rev:HUE57_05025, pdc:CDIF630_00650, tjr:TherJR_1765, pek:FFJ24_001360, cpaf:C6V80_04745, stf:Ssal_00777, psin:CAK95_10775, stj:SALIVA_1066, ssr:SALIVB_1063, stj:SALIVA_1117, lagg:B0E33_10030, fbt:D770_25305, vei:Veis_0353, stj:SALIVA_0374, bok:DM82_1349, roc:HF520_08895, lpw:LpgJCM5343_04160, dal:Dalk_2742, kst:KSMBR1_2007, stj:SALIVA_1267, dtu:Dtur_1497, ssr:SALIVB_0418, now:GBF35_11770, noa:BKM31_32915, stj:SALIVA_2062, stj:SALIVA_1069, shy:SHJG_0869, strs:SSAL8618_02400, stj:SALIVA_0577, ag:CAA35093, lga:LGAS_1750, lpw:LpgJCM5343_16810, ebw:BWG_0239, ssr:SALIVB_1938, psf:PSE_3210, stj:SALIVA_0966, stf:Ssal_01032, ssr:SALIVB_0942, ssa:SSA_2046, stj:SALIVA_0244, stj:SALIVA_0377, stj:SALIVA_0378, git:C6V83_07625, bcz:BCE33L3128, stj:SALIVA_1875, stj:SALIVA_1163, stj:SALIVA_0800, llm:llmg_2331, stj:SALIVA_0384, stj:SALIVA_1169, stj:SALIVA_1941, ssah:HSISS4_01774, stj:SALIVA_0327, sfc:Spiaf_2502, sta:STHERM_c19760, pmx:PERMA_0517, this:HZT40_01845, sgn:SGRA_0649, rhk:Kim5_CH00029, stj:SALIVA_1803, slp:Slip_0667, stj:SALIVA_1589, stj:SALIVA_0843, sgo:SGO_1774